AGORA2 Shigella flexneri 5 str 8401: ROS detoxification
Organism: Shigella flexneri 5 str 8401
3 reactions and 6 genes.

1. Superoxide Dismutase, EC 1.15.1.1
   2 H+ + 2 superoxide → Hydrogen peroxide + O2  (cytosol)
   Genes: SFV_RS19775 or SFV_RS09370 or SFV_RS09305
   KEGG R00275; MetaNetX MNXR104498

2. hydrogen peroxide reductase (thioredoxin), EC 1.11.1.7
   Hydrogen peroxide + Reduced thioredoxin → 2 H2O + Oxidized thioredoxin  (cytosol)
   Genes: SFV_RS20525
   MetaNetX MNXR84323

3. Hydrogen-Peroxide:Hydrogen-Peroxide Oxidoreductase Ec:1.11.1.6
   2 Hydrogen peroxide → 2 H2O + O2  (cytosol)
   Genes: SFV_RS08335 or SFV_RS22095
   MetaNetX MNXR1045

Genes: SFV_RS19775, SFV_RS09370, SFV_RS09305, SFV_RS20525, SFV_RS08335, SFV_RS22095